Rectum.out.p_ctg.gfa.seq.fa.len.circular.fa.143 (ParkinsonLab/ChickenGIT_modeling): 1,5-anhydrofructose degradation
Organism: an organism or community that the file does not name
4 reactions and 1 gene.

reaction | equation | compartment | EC | gene rule | PMID
rxn00558_c0: D-glucose-6-phosphate aldose-ketose-isomerase | D-glucose-6-phosphate <=> D-fructose-6-phosphate | cytosol | 5.3.1.9 | Rectum_out_p_ctg_gfa_seq_fa_len_circular_935380_934085 | -
rxn02380_c0: beta-D-Glucose 6-phosphate ketol-isomerase | beta-D-Glucose 6-phosphate <=> D-fructose-6-phosphate | cytosol | 5.3.1.9 | Rectum_out_p_ctg_gfa_seq_fa_len_circular_935380_934085 | -
rxn01977_c0: alpha-D-Glucose 6-phosphate ketol-isomerase | D-glucose-6-phosphate <=> beta-D-Glucose 6-phosphate | cytosol | 5.3.1.9 | Rectum_out_p_ctg_gfa_seq_fa_len_circular_935380_934085 | -
rxn15364_c0: alpha-D-Glucose 6-phosphate ketol-isomerase | 6-O-phosphonato-alpha-D-glucopyranose <=> 6-O-phosphonato-beta-D-fructofuranose | cytosol | 5.3.1.9 | Rectum_out_p_ctg_gfa_seq_fa_len_circular_935380_934085 | -